Cardiolipin Biosynthesis CL(i-13:0/i-13:0/a-15:0/19:0) (SMP0558134)

Organism: Bos taurus
Category: Metabolite Pathway / Metabolic
Propagated by homology from SMP0382640

Summary:
Cardiolipin (CL) is an important component of the inner mitochondrial membrane where it constitutes about 20% of the total lipid composition. It is essential for the optimal function of numerous enzymes that are involved in mitochondrial energy metabolism (Wikipedia). Cardiolipin biosynthesis occurs mainly in the mitochondria, but there also exists an alternative synthesis route for CDP-diacylglycerol that takes place in the endoplasmic reticulum. This second route may supplement this pathway. All membrane-localized enzymes are coloured dark green in the image. First, dihydroxyacetone phosphate (or glycerone phosphate) from glycolysis is used by the cytosolic enzyme glycerol-3-phosphate dehydrogenase [NAD(+)] to synthesize sn-glycerol 3-phosphate. Second, the mitochondrial outer membrane enzyme glycerol-3-phosphate acyltransferase esterifies an acyl-group to the sn-1 position of sn-glycerol 3-phosphate to form 1-acyl-sn-glycerol 3-phosphate (lysophosphatidic acid or LPA). Third, the enzyme 1-acyl-sn-glycerol-3-phosphate acyltransferase converts LPA into phosphatidic acid (PA or 1,2-diacyl-sn-glycerol 3-phosphate) by esterifying an acyl-group to the sn-2 position of the glycerol backbone. PA is then transferred to the inner mitochondrial membrane to continue cardiolipin synthesis. Fourth, magnesium-dependent phosphatidate cytidylyltransferase catalyzes the conversion of PA into CDP-diacylglycerol. Fifth, CDP-diacylglycerol--glycerol-3-phosphate 3-phosphatidyltransferase synthesizes phosphatidylglycerophosphate (PGP). Sixth, phosphatidylglycerophosphatase and protein-tyrosine phosphatase dephosphorylates PGP to form phosphatidylglycerol (PG). Last, cardiolipin synthase catalyzes the synthesis of cardiolipin by transferring a phosphatidyl group from a second CDP-diacylglycerol to PG. It requires a divalent metal cation cofactor.

Reactions among these elements:
1. Dihydroxyacetone phosphate + NADH => Glycerol 3-phosphate + NAD; catalysed by Glycerol-3-phosphate dehydrogenase [NAD(+)], cytoplasmic (GPD1)
2. Isotridecanoyl-CoA + Glycerol 3-phosphate => Coenzyme A + LysoPA(i-13:0/0:0); catalysed by Glycerol-3-phosphate acyltransferase
3. LysoPA(i-13:0/0:0) + Isotridecanoyl-CoA => PA(i-13:0/i-13:0) + Coenzyme A; catalysed by 1-Acyl-sn-glycerol-3-phosphate acyltransferase epsilon
4. Cytidine triphosphate + PA(i-13:0/i-13:0) => Pyrophosphate + CDP-DG(i-13:0/i-13:0); catalysed by Phosphatidate cytidylyltransferase 2
5. CDP-DG(i-13:0/i-13:0) + Glycerol 3-phosphate => PGP(i-13:0/i-13:0) + Cytidine monophosphate; catalysed by CDP-diacylglycerol--glycerol-3-phosphate 3-phosphatidyltransferase, mitochondrial

Proteins:
Glycerol-3-phosphate dehydrogenase [NAD(+)], cytoplasmic (GPD1, Q5EA88); Glycerol-3-phosphate dehydrogenase [NAD(+)], cytoplasmic (GPD1, Q2HJE6); Phosphatidate cytidylyltransferase 2 (CDS2, A0JNC1); CDP-diacylglycerol--glycerol-3-phosphate 3-phosphatidyltransferase, mitochondrial (PGS1, Q2KJ28); Glycerol-3-phosphate acyltransferase; 1-Acyl-sn-glycerol-3-phosphate acyltransferase epsilon; Phosphatidylglycerophosphatase and protein-tyrosine phosphatase 1; Cardiolipin synthase

Genes in the diagram:
GPAM, AGPAT4, PTPMT1, CRLS1

Metabolites:
CDP-DG(i-13:0/i-13:0); Coenzyme A; Cytidine monophosphate; Cytidine triphosphate; Dihydroxyacetone phosphate; Glycerol 3-phosphate; Hydrogen Ion; Isotridecanoyl-CoA; LysoPA(i-13:0/0:0); NAD; NADH; PA(i-13:0/i-13:0); PG(16:0/16:0); PGP(i-13:0/i-13:0); Phosphate; Pyrophosphate; Water

References:
PMID 16305752, PMID 16276094, PMID 19393038